Lactobacillus rhamnosus strain Lr044 (Tjmoutinho/Lactobacillus): Thiamine metabolism
Organism: Lacticaseibacillus rhamnosus
6 reactions and 10 genes.
The model file names no subsystems; reactions are grouped by the subsystem or pathway that their identifiers have in BiGG, VMH, KEGG or MetaCyc, so a group may be only a fragment of its pathway.

- ATP + Thiamin <=> AMP + TPP + H+ in the cytosol. ATP:thiamine diphosphotransferase (EC 2.7.6.2), encoded by 47715__SBML_DOTbSBML_DOT__peg_._3199.
- ATP + H+ + Thiamine phosphate <=> ADP + TPP in the cytosol. ATP:thiamin-phosphate phosphotransferase (EC 2.7.4.16), encoded by 47715__SBML_DOTbSBML_DOT__peg_._970 or 47715__SBML_DOTbSBML_DOT__peg_._971.
- H2O + Thiamin => H+ + Toxopyrimidine + 4-Methyl-5--2-hydroxyethyl-thiazole in the cytosol. Thiamin hydrolase (EC 3.5.99.2), encoded by (47715__SBML_DOTbSBML_DOT__peg_._1824 or 47715__SBML_DOTbSBML_DOT__peg_._2195) or 47715__SBML_DOTbSBML_DOT__peg_._2043.
- ATP + Toxopyrimidine <=> ADP + H+ + 4-Amino-5-phosphomethyl-2-methylpyrimidine in the cytosol. ATP:4-amino-5-hydroxymethyl-2-methylpyrimidine 5-phosphotransferase (EC 2.7.1.49), encoded by 47715__SBML_DOTbSBML_DOT__peg_._1248 or 47715__SBML_DOTbSBML_DOT__peg_._2008 or 47715__SBML_DOTbSBML_DOT__peg_._375.
- ATP + H+ + 4-Amino-5-phosphomethyl-2-methylpyrimidine <=> ADP + 4-Amino-2-methyl-5-diphosphomethylpyrimidine in the cytosol. ATP:4-amino-2-methyl-5-phosphomethylpyrimidine phosphotransferase (EC 2.7.4.7), encoded by 47715__SBML_DOTbSBML_DOT__peg_._1248 or 47715__SBML_DOTbSBML_DOT__peg_._2008 or 47715__SBML_DOTbSBML_DOT__peg_._375.
- 4-Methyl-5--2-phosphoethyl-thiazole + 4-Amino-2-methyl-5-diphosphomethylpyrimidine <=> PPi + Thiamine phosphate in the cytosol. 2-methyl-4-amino-5-hydroxymethylpyrimidine-diphosphate:4-methyl-5-(2-phosphoethyl)-thiazole 2-methyl-4-aminopyridine-5-methenyltransferase (EC 2.5.1.3), encoded by 47715__SBML_DOTbSBML_DOT__peg_._376.

Genes: 47715__SBML_DOTbSBML_DOT__peg_._376, 47715__SBML_DOTbSBML_DOT__peg_._1248, 47715__SBML_DOTbSBML_DOT__peg_._2008, 47715__SBML_DOTbSBML_DOT__peg_._375, 47715__SBML_DOTbSBML_DOT__peg_._3199, 47715__SBML_DOTbSBML_DOT__peg_._1824, 47715__SBML_DOTbSBML_DOT__peg_._2195, 47715__SBML_DOTbSBML_DOT__peg_._2043, 47715__SBML_DOTbSBML_DOT__peg_._970, 47715__SBML_DOTbSBML_DOT__peg_._971